Selenoamino acid metabolism in an organism or community that the file does not name
Subsystem of SRR9275041.asm1 (Gibbons-Lab/2021_microbiome_course_data), a genome-scale metabolic model of an organism or community that the file does not name. It holds 4 reactions and 2 genes.
The model file names no subsystems; reactions are grouped by the subsystem or pathway that their identifiers have in BiGG, VMH, KEGG or MetaCyc, so a group may be only a fragment of its pathway.

1. Selenate adenylyltransferase (SELADT), EC 2.7.7.4
   ATP + H+ + Selenate => Adenylylselenate + Diphosphate  (cytosol)

2. Adenylyl-selenate kinase (ADSELK), EC 2.7.1.25
   Adenylylselenate + ATP => 3'-Phosphoadenylylselenate + ADP + H+  (cytosol)

3. O3-Acetyl-L-serine acetate-lyase (adding hydrogen sulfide), cytosol (ACSERL), EC 2.5.1.47
   O-Acetyl-L-serine + Selenide => Acetate + Selenocysteine  (cytosol)
   Genes: k141_63_15

4. Selenocysteine lyase (nadph) (SELCYSLY3)
   Nicotinamide adenine dinucleotide phosphate - reduced + Selenocysteine => L-Alanine + Nicotinamide adenine dinucleotide phosphate + Selenide  (cytosol)
   Genes: k141_30_36